One subsystem of PlantCoreMetabolism v1.3.0 (cropsinsilico/tissue-specific-FBA-models), a genome-scale metabolic model of an organism or community that the file does not name: 6 reactions.

- L-Glutamine + Chorismate <=> H+ + Anthranilate + L-Glutamate + Pyruvate in the plastid. ANTHRANSYN-RXN:Anthranilate synthase (EC 4.1.3.27), no gene assigned.
- 0.55 PPi + 0.65 H+ + 0.45 bPPI + N-5-PHOSPHORIBOSYL-ANTHRANILATE <=> Anthranilate + 0.8 PRPP + 0.2 aPRPP in the plastid. PRTRANS-RXN:Anthranilate phosphoribosyltransferase (EC 2.4.2.18), no gene assigned.
- N-5-PHOSPHORIBOSYL-ANTHRANILATE => CARBOXYPHENYLAMINO-DEOXYRIBULOSE-P in the plastid. PRAISOM-RXN:Phosphoribosylanthranilate isomerase (EC 5.3.1.24), no gene assigned.
- H+ + CARBOXYPHENYLAMINO-DEOXYRIBULOSE-P => CARBON-DIOXIDE + H2O + INDOLE-3-GLYCEROL-P in the plastid. IGPSYN-RXN:NIL (EC 4.1.1.48), no gene assigned.
- INDOLE-3-GLYCEROL-P <=> indol + Glyceraldehyde3-phosphate in the plastid. RXN0-2381:NIL (EC 4.1.2.-), no gene assigned.
- indol + L-Serine => H2O + L-Tryptophan in the plastid. RXN0-2382:NIL (EC 4.2.1.20), no gene assigned.

Subsystem: tryptophanbiosynthesis